# Biosynthesis of secondary metabolites - Serratia odorifera (part 1 of 3)
KEGG pathway sof01110
Organism: Serratia odorifera (Prokaryotes > Bacteria > Enterobacteria > Serratia)
Genes are placed on KEGG's reference pathway by orthology. The organism may not use every step.
Class: Pathway map

## Heme biosynthesis, plants and bacteria, glutamate => heme (module M00121, complete in this genome)
(1) L-Glutamate <=> L-Glutamyl-tRNA(Glu). tRNA(Glu) + L-Glutamate + ATP <=> L-Glutamyl-tRNA(Glu) + Diphosphate + AMP (R05578, EC 6.1.1.17). Catalysed by glutamyl-tRNA synthetase: gltX (NCTC11214_03255).
(2) L-Glutamyl-tRNA(Glu) <=> (S)-4-Amino-5-oxopentanoate. L-Glutamyl-tRNA(Glu) + NADPH + H+ <=> (S)-4-Amino-5-oxopentanoate + tRNA(Glu) + NADP+ (R04109, EC 1.2.1.70). Catalysed by glutamyl-tRNA reductase: hemA (NCTC11214_04047).
(3) (S)-4-Amino-5-oxopentanoate <=> 5-Aminolevulinate. 5-Aminolevulinate <=> (S)-4-Amino-5-oxopentanoate (R02272, EC 5.4.3.8). Catalysed by glutamate-1-semialdehyde 2,1-aminomutase: hemL (NCTC11214_00743).
(4) 5-Aminolevulinate <=> Porphobilinogen. 2 5-Aminolevulinate <=> Porphobilinogen + 2 H2O (R00036, EC 4.2.1.24). Catalysed by porphobilinogen synthase: hemB (NCTC11214_02235).
(5) Porphobilinogen <=> Hydroxymethylbilane. 4 Porphobilinogen + H2O <=> Hydroxymethylbilane + 4 Ammonia (R00084, EC 2.5.1.61). Catalysed by hydroxymethylbilane synthase: hemC (NCTC11214_01937).
(6) Hydroxymethylbilane <=> Uroporphyrinogen III. Hydroxymethylbilane <=> Uroporphyrinogen III + H2O (R03165, EC 4.2.1.75). Catalysed by uroporphyrinogen-III synthase: NCTC11214_01936.
(7) Uroporphyrinogen III <=> Coproporphyrinogen III. Uroporphyrinogen III <=> Coproporphyrinogen III + 4 CO2 (R03197, EC 4.1.1.37). Catalysed by uroporphyrinogen decarboxylase: hemE (NCTC11214_02096).
(8) Coproporphyrinogen III <=> Protoporphyrinogen IX. Coproporphyrinogen III + Oxygen <=> Protoporphyrinogen IX + 2 CO2 + 2 H2O (R03220, EC 1.3.3.3). Catalysed by coproporphyrinogen III oxidase: hemF_2 (NCTC11214_03199). Alternatively: Coproporphyrinogen III + 2 S-Adenosyl-L-methionine <=> Protoporphyrinogen IX + 2 CO2 + 2 L-Methionine + 2 5'-Deoxyadenosine (R06895, EC 1.3.98.3). Catalysed by oxygen-independent coproporphyrinogen III oxidase: hemN_2 (NCTC11214_01681).
(9) Protoporphyrinogen IX <=> Protoporphyrin. Protoporphyrinogen IX + 3 Quinone <=> Protoporphyrin + 3 Hydroquinone (R09489, EC 1.3.5.3). Catalysed by menaquinone-dependent protoporphyrinogen oxidase: hemG (NCTC11214_02061).
(10) Protoporphyrin <=> Heme. Protoporphyrin + Fe2+ <=> Heme + 2 H+ (R00310, EC 4.98.1.1). Catalysed by protoporphyrin/coproporphyrin ferrochelatase: hemH (NCTC11214_00347).

## Valine/isoleucine biosynthesis, pyruvate => valine / 2-oxobutanoate => isoleucine (module M00019, complete in this genome)
(1) Pyruvate <=> (S)-2-Acetolactate. (S)-2-Acetolactate + CO2 <=> 2 Pyruvate (R00226, EC 2.2.1.6). Catalysed by acetolactate synthase I/II/III large subunit: ilvI (NCTC11214_00778), ilvB_1 (NCTC11214_00800), ilvG (NCTC11214_01482), ilvB_2 (NCTC11214_02677), budB (NCTC11214_03232), ilvB_3 (NCTC11214_03392); acetolactate synthase I/III small subunit: ilvH (NCTC11214_00777), ilvN (NCTC11214_00801); acetolactate synthase II small subunit: ilvM (NCTC11214_01481).
(2) (S)-2-Acetolactate <=> 3-Hydroxy-3-methyl-2-oxobutanoic acid (R05071, EC 1.1.1.86). Catalysed by ketol-acid reductoisomerase: ilvC (NCTC11214_01475).
(3) 3-Hydroxy-3-methyl-2-oxobutanoic acid <=> (R)-2,3-Dihydroxy-3-methylbutanoate. (R)-2,3-Dihydroxy-3-methylbutanoate + NADP+ <=> 3-Hydroxy-3-methyl-2-oxobutanoic acid + NADPH + H+ (R04440, EC 1.1.1.86). Catalysed by ketol-acid reductoisomerase: ilvC.
* Alternative to steps 2-3: (S)-2-Acetolactate => (R)-2,3-Dihydroxy-3-methylbutanoate. (R)-2,3-Dihydroxy-3-methylbutanoate + NADP+ <=> (S)-2-Acetolactate + NADPH + H+ (R04439, EC 1.1.1.86). Catalysed by ketol-acid reductoisomerase: ilvC.
(4) (R)-2,3-Dihydroxy-3-methylbutanoate <=> 3-Methyl-2-oxobutanoic acid. (R)-2,3-Dihydroxy-3-methylbutanoate <=> 3-Methyl-2-oxobutanoic acid + H2O (R04441, EC 4.2.1.9). Catalysed by dihydroxy-acid dehydratase: ilvD_1 (NCTC11214_01479).
(5) 3-Methyl-2-oxobutanoic acid <=> L-Valine. L-Valine + 2-Oxoglutarate <=> 3-Methyl-2-oxobutanoic acid + L-Glutamate (R01214, EC 2.6.1.42). Catalysed by branched-chain amino acid aminotransferase: ilvE (NCTC11214_01480).
(6) New starting compound: 2-Oxobutanoate <=> (S)-2-Aceto-2-hydroxybutanoate. Pyruvate + 2-Oxobutanoate <=> (S)-2-Aceto-2-hydroxybutanoate + CO2 (R08648, EC 2.2.1.6). Catalysed by acetolactate synthase I/II/III large subunit: ilvI, ilvB_1, ilvG, ilvB_2, budB, ilvB_3; acetolactate synthase I/III small subunit: ilvH, ilvN; acetolactate synthase II small subunit: ilvM.
(7) (S)-2-Aceto-2-hydroxybutanoate <=> (R)-3-Hydroxy-3-methyl-2-oxopentanoate (R05069, EC 1.1.1.86). Catalysed by ketol-acid reductoisomerase: ilvC.
(8) (R)-3-Hydroxy-3-methyl-2-oxopentanoate <=> (R)-2,3-Dihydroxy-3-methylpentanoate. (R)-2,3-Dihydroxy-3-methylpentanoate + NADP+ <=> (R)-3-Hydroxy-3-methyl-2-oxopentanoate + NADPH + H+ (R05068, EC 1.1.1.86). Catalysed by ketol-acid reductoisomerase: ilvC.
(9) (R)-2,3-Dihydroxy-3-methylpentanoate <=> (S)-3-Methyl-2-oxopentanoic acid. (R)-2,3-Dihydroxy-3-methylpentanoate <=> (S)-3-Methyl-2-oxopentanoic acid + H2O (R05070, EC 4.2.1.9). Catalysed by dihydroxy-acid dehydratase: ilvD_1.
(10) (S)-3-Methyl-2-oxopentanoic acid <=> L-Isoleucine. L-Isoleucine + 2-Oxoglutarate <=> (S)-3-Methyl-2-oxopentanoic acid + L-Glutamate (R02199, EC 2.6.1.42). Catalysed by branched-chain amino acid aminotransferase: ilvE.

## Histidine biosynthesis, PRPP => histidine (module M00026, complete in this genome)
(1) 5-Phospho-alpha-D-ribose 1-diphosphate <=> 1-(5-Phospho-D-ribosyl)-ATP. 1-(5-Phospho-D-ribosyl)-ATP + Diphosphate <=> ATP + 5-Phospho-alpha-D-ribose 1-diphosphate (R01071, EC 2.4.2.17). Catalysed by ATP phosphoribosyltransferase: hisG (NCTC11214_05296).
(2) 1-(5-Phospho-D-ribosyl)-ATP <=> Phosphoribosyl-AMP. 1-(5-Phospho-D-ribosyl)-ATP + H2O <=> Phosphoribosyl-AMP + Diphosphate (R04035, EC 3.6.1.31). Catalysed by phosphoribosyl-AMP cyclohydrolase / phosphoribosyl-ATP pyrophosphohydrolase: hisE (NCTC11214_05307).
(3) Phosphoribosyl-AMP <=> 5-(5-Phospho-D-ribosylaminoformimino)-1-(5-phosphoribosyl)-imidazole-4-carboxamide. Phosphoribosyl-AMP + H2O <=> 5-(5-Phospho-D-ribosylaminoformimino)-1-(5-phosphoribosyl)-imidazole-4-carboxamide (R04037, EC 3.5.4.19). Catalysed by phosphoribosyl-AMP cyclohydrolase / phosphoribosyl-ATP pyrophosphohydrolase: hisE.
(4) 5-(5-Phospho-D-ribosylaminoformimino)-1-(5-phosphoribosyl)-imidazole-4-carboxamide <=> N-(5'-Phospho-D-1'-ribulosylformimino)-5-amino-1-(5''-phospho-D-ribosyl)-4-imidazolecarboxamide (R04640, EC 5.3.1.16). Catalysed by phosphoribosylformimino-5-aminoimidazole carboxamide ribotide isomerase: hisA_1 (NCTC11214_05303).
(5) N-(5'-Phospho-D-1'-ribulosylformimino)-5-amino-1-(5''-phospho-D-ribosyl)-4-imidazolecarboxamide <=> D-erythro-1-(Imidazol-4-yl)glycerol 3-phosphate. N-(5'-Phospho-D-1'-ribulosylformimino)-5-amino-1-(5''-phospho-D-ribosyl)-4-imidazolecarboxamide + L-Glutamine <=> D-erythro-1-(Imidazol-4-yl)glycerol 3-phosphate + 1-(5'-Phosphoribosyl)-5-amino-4-imidazolecarboxamide + L-Glutamate (R04558, EC 4.3.2.10). Catalysed by imidazole glycerol-phosphate synthase subunit HisF: hisF_2 (NCTC11214_05306); imidazole glycerol-phosphate synthase subunit HisH: hisH (NCTC11214_05302).
(6) D-erythro-1-(Imidazol-4-yl)glycerol 3-phosphate <=> 3-(Imidazol-4-yl)-2-oxopropyl phosphate. D-erythro-1-(Imidazol-4-yl)glycerol 3-phosphate <=> 3-(Imidazol-4-yl)-2-oxopropyl phosphate + H2O (R03457, EC 4.2.1.19). Catalysed by imidazoleglycerol-phosphate dehydratase / histidinol-phosphatase: hisB_1 (NCTC11214_05299).
(7) 3-(Imidazol-4-yl)-2-oxopropyl phosphate <=> L-Histidinol phosphate. L-Histidinol phosphate + 2-Oxoglutarate <=> 3-(Imidazol-4-yl)-2-oxopropyl phosphate + L-Glutamate (R03243, EC 2.6.1.9). Catalysed by histidinol-phosphate aminotransferase: hisC (NCTC11214_05298).
(8) L-Histidinol phosphate <=> L-Histidinol. L-Histidinol phosphate + H2O <=> L-Histidinol + Orthophosphate (R03013, EC 3.1.3.15). Catalysed by imidazoleglycerol-phosphate dehydratase / histidinol-phosphatase: hisB_1; histidinol-phosphatase: NCTC11214_05289.
(9) L-Histidinol <=> L-Histidinal. L-Histidinol + NAD+ <=> L-Histidinal + NADH + H+ (R03012, EC 1.1.1.23). Catalysed by histidinol dehydrogenase: hisD (NCTC11214_05297).
(10) L-Histidinal <=> L-Histidine. L-Histidinal + H2O + NAD+ <=> L-Histidine + NADH + H+ (R01163, EC 1.1.1.23). Catalysed by histidinol dehydrogenase: hisD.

## Riboflavin biosynthesis, plants and bacteria, GTP => riboflavin/FMN/FAD (module M00125, complete in this genome)
(1) GTP <=> 2,5-Diamino-6-(5-phospho-D-ribosylamino)pyrimidin-4(3H)-one. GTP + 4 H2O <=> Formate + 2,5-Diamino-6-(5-phospho-D-ribosylamino)pyrimidin-4(3H)-one + 2 Orthophosphate (R00425, EC 3.5.4.25). Catalysed by GTP cyclohydrolase II: ribA (NCTC11214_04227).
(2) 2,5-Diamino-6-(5-phospho-D-ribosylamino)pyrimidin-4(3H)-one <=> 5-Amino-6-(5'-phosphoribosylamino)uracil. 2,5-Diamino-6-(5-phospho-D-ribosylamino)pyrimidin-4(3H)-one + H2O <=> 5-Amino-6-(5'-phosphoribosylamino)uracil + Ammonia (R03459, EC 3.5.4.26). Catalysed by diaminohydroxyphosphoribosylaminopyrimidine deaminase / 5-amino-6-(5-phosphoribosylamino)uracil reductase: ribD (NCTC11214_00431).
(3) 5-Amino-6-(5'-phosphoribosylamino)uracil <=> 5-Amino-6-(5'-phospho-D-ribitylamino)uracil. 5-Amino-6-(5'-phospho-D-ribitylamino)uracil + NADP+ <=> 5-Amino-6-(5'-phosphoribosylamino)uracil + NADPH + H+ (R03458, EC 1.1.1.193). Catalysed by diaminohydroxyphosphoribosylaminopyrimidine deaminase / 5-amino-6-(5-phosphoribosylamino)uracil reductase: ribD.
(4) 5-Amino-6-(5'-phospho-D-ribitylamino)uracil <=> 5-Amino-6-(1-D-ribitylamino)uracil. 5-Amino-6-(5'-phospho-D-ribitylamino)uracil + H2O <=> 5-Amino-6-(1-D-ribitylamino)uracil + Orthophosphate (R07280, EC 3.1.3.104). Catalysed by FMN hydrolase / 5-amino-6-(5-phospho-D-ribitylamino)uracil phosphatase: yfnB (NCTC11214_01949).
(5) New starting compound: D-Ribulose 5-phosphate <=> L-3,4-Dihydroxybutan-2-one 4-phosphate. D-Ribulose 5-phosphate <=> L-3,4-Dihydroxybutan-2-one 4-phosphate + Formate (R07281, EC 4.1.99.12). Catalysed by 3,4-dihydroxy 2-butanone 4-phosphate synthase: ribB (NCTC11214_02401).
(6) 5-Amino-6-(1-D-ribitylamino)uracil + L-3,4-Dihydroxybutan-2-one 4-phosphate <=> 6,7-Dimethyl-8-(D-ribityl)lumazine. 5-Amino-6-(1-D-ribitylamino)uracil + L-3,4-Dihydroxybutan-2-one 4-phosphate <=> 6,7-Dimethyl-8-(D-ribityl)lumazine + 2 H2O + Orthophosphate (R04457, EC 2.5.1.78). Catalysed by 6,7-dimethyl-8-ribityllumazine synthase: ribH (NCTC11214_00430).
(7) 6,7-Dimethyl-8-(D-ribityl)lumazine <=> Riboflavin. 2 6,7-Dimethyl-8-(D-ribityl)lumazine <=> Riboflavin + 5-Amino-6-(1-D-ribitylamino)uracil (R00066, EC 2.5.1.9). Catalysed by riboflavin synthase: ribE (NCTC11214_04630).
(8) Riboflavin <=> FMN. ATP + Riboflavin <=> ADP + FMN (R00549, EC 2.7.1.26). Catalysed by riboflavin kinase / FMN adenylyltransferase: ribF (NCTC11214_00833).
(9) FMN <=> FAD. ATP + FMN <=> Diphosphate + FAD (R00161, EC 2.7.7.2). Catalysed by riboflavin kinase / FMN adenylyltransferase: ribF.

## Menaquinone biosynthesis, chorismate (+ polyprenyl-PP) => menaquinol (module M00116, complete in this genome)
(1) Chorismate <=> Isochorismate (R01717, EC 5.4.4.2). Catalysed by isochorismate synthase: entC (NCTC11214_03247); menaquinone-specific isochorismate synthase: menF (NCTC11214_03402).
(2) Isochorismate <=> 2-Succinyl-5-enolpyruvyl-6-hydroxy-3-cyclohexene-1-carboxylate. Isochorismate + 2-Oxoglutarate <=> 2-Succinyl-5-enolpyruvyl-6-hydroxy-3-cyclohexene-1-carboxylate + CO2 (R08165, EC 2.2.1.9). Catalysed by 2-succinyl-5-enolpyruvyl-6-hydroxy-3-cyclohexene-1-carboxylate synthase: menD (NCTC11214_03403).
(3) 2-Succinyl-5-enolpyruvyl-6-hydroxy-3-cyclohexene-1-carboxylate <=> (1R,6R)-6-Hydroxy-2-succinylcyclohexa-2,4-diene-1-carboxylate. 2-Succinyl-5-enolpyruvyl-6-hydroxy-3-cyclohexene-1-carboxylate <=> (1R,6R)-6-Hydroxy-2-succinylcyclohexa-2,4-diene-1-carboxylate + Pyruvate (R08166, EC 4.2.99.20). Catalysed by 2-succinyl-6-hydroxy-2,4-cyclohexadiene-1-carboxylate synthase: menH (NCTC11214_03404).
(4) (1R,6R)-6-Hydroxy-2-succinylcyclohexa-2,4-diene-1-carboxylate <=> 2-Succinylbenzoate. 2-Succinylbenzoate + H2O <=> (1R,6R)-6-Hydroxy-2-succinylcyclohexa-2,4-diene-1-carboxylate (R04031, EC 4.2.1.113). Catalysed by o-succinylbenzoate synthase: menC (NCTC11214_03406).
(5) 2-Succinylbenzoate <=> 2-Succinylbenzoyl-CoA. ATP + 2-Succinylbenzoate + CoA <=> AMP + Diphosphate + 2-Succinylbenzoyl-CoA (R04030, EC 6.2.1.26). Catalysed by o-succinylbenzoate---CoA ligase: menE (NCTC11214_03407).
(6) 2-Succinylbenzoyl-CoA <=> 1,4-Dihydroxy-2-naphthoyl-CoA. 2-Succinylbenzoyl-CoA <=> 1,4-Dihydroxy-2-naphthoyl-CoA + H2O (R07263, EC 4.1.3.36). Catalysed by naphthoate synthase: menB (NCTC11214_03405).
(7) 1,4-Dihydroxy-2-naphthoyl-CoA <=> 1,4-Dihydroxy-2-naphthoate. 1,4-Dihydroxy-2-naphthoyl-CoA + H2O <=> 1,4-Dihydroxy-2-naphthoate + CoA (R07262, EC 3.1.2.28). Catalysed by 1,4-dihydroxy-2-naphthoyl-CoA hydrolase: ydiI (NCTC11214_04653).
(8) 1,4-Dihydroxy-2-naphthoate + all-trans-Polyprenyl diphosphate <=> Demethylmenaquinol. all-trans-Polyprenyl diphosphate + 1,4-Dihydroxy-2-naphthoate <=> Demethylmenaquinol + Diphosphate + CO2 (R10757, EC 2.5.1.74). Catalysed by 1,4-dihydroxy-2-naphthoate polyprenyltransferase: menA (NCTC11214_01533).
(9) Demethylmenaquinol <=> Menaquinol. Demethylmenaquinol + S-Adenosyl-L-methionine <=> Menaquinol + S-Adenosyl-L-homocysteine (R09736, EC 2.1.1.163). Catalysed by demethylmenaquinone methyltransferase / 2-methoxy-6-polyprenyl-1,4-benzoquinol methylase: ubiE (NCTC11214_02045).

## Ubiquinone biosynthesis, prokaryotes, chorismate (+ polyprenyl-PP) => ubiquinol (module M00117, complete in this genome)
(1) Chorismate <=> 4-Hydroxybenzoate. 4-Hydroxybenzoate + Pyruvate <=> Chorismate (R01302, EC 4.1.3.40). Catalysed by chorismate lyase: ubiC (NCTC11214_02143).
(2) 4-Hydroxybenzoate + all-trans-Polyprenyl diphosphate <=> 4-Hydroxy-3-polyprenylbenzoate. all-trans-Polyprenyl diphosphate + 4-Hydroxybenzoate <=> 4-Hydroxy-3-polyprenylbenzoate + Diphosphate (R05000, EC 2.5.1.39). Catalysed by 4-hydroxybenzoate polyprenyltransferase: ubiA_1 (NCTC11214_02144).
(3) 4-Hydroxy-3-polyprenylbenzoate <=> 2-Polyprenylphenol. 2-Polyprenylphenol + CO2 <=> 4-Hydroxy-3-polyprenylbenzoate (R04985, EC 4.1.1.98). Catalysed by 4-hydroxy-3-polyprenylbenzoate decarboxylase: ubiD (NCTC11214_02054); flavin prenyltransferase: pad1 (NCTC11214_03344).
(4) 2-Polyprenylphenol <=> 2-Polyprenyl-6-hydroxyphenol. 2-Polyprenylphenol + NADPH + H+ + Oxygen <=> 2-Polyprenyl-6-hydroxyphenol + NADP+ + H2O (R08768, EC 1.14.13.240). Catalysed by 2-polyprenylphenol 6-hydroxylase: ubiF_2 (NCTC11214_02705).
(5) 2-Polyprenyl-6-hydroxyphenol <=> 2-Polyprenyl-6-methoxyphenol. 2-Polyprenyl-6-hydroxyphenol + S-Adenosyl-L-methionine <=> 2-Polyprenyl-6-methoxyphenol + S-Adenosyl-L-homocysteine (R08769, EC 2.1.1.222). Catalysed by 2-polyprenyl-6-hydroxyphenyl methylase / 3-demethylubiquinone-9 3-methyltransferase: ubiG (NCTC11214_03417).
(6) 2-Polyprenyl-6-methoxyphenol <=> 2-Methoxy-6-all-trans-polyprenyl-1,4-benzoquinol. 2-Polyprenyl-6-methoxyphenol + Oxygen <=> 2-Methoxy-6-all-trans-polyprenyl-1,4-benzoquinol + H2O (R12658, EC 1.14.13.-). Catalysed by 2-octaprenyl-6-methoxyphenol hydroxylase: ubiH (NCTC11214_02703).
(7) 2-Methoxy-6-all-trans-polyprenyl-1,4-benzoquinol <=> 5-Methoxy-2-methyl-3-(all-trans-polyprenyl)benzene-1,4-diol. S-Adenosyl-L-methionine + 2-Methoxy-6-all-trans-polyprenyl-1,4-benzoquinol <=> S-Adenosyl-L-homocysteine + 5-Methoxy-2-methyl-3-(all-trans-polyprenyl)benzene-1,4-diol (R09737, EC 2.1.1.201). Catalysed by demethylmenaquinone methyltransferase / 2-methoxy-6-polyprenyl-1,4-benzoquinol methylase: ubiE.
(8) 5-Methoxy-2-methyl-3-(all-trans-polyprenyl)benzene-1,4-diol <=> 3-Demethylubiquinol. 5-Methoxy-2-methyl-3-(all-trans-polyprenyl)benzene-1,4-diol + Reduced acceptor + Oxygen <=> 3-Demethylubiquinol + Acceptor + H2O (R12067, EC 1.14.99.60). Catalysed by 3-demethoxyubiquinol 3-hydroxylase: ubiF_4 (NCTC11214_05712).
(9) 3-Demethylubiquinol <=> Ubiquinol. S-Adenosyl-L-methionine + 3-Demethylubiquinol <=> S-Adenosyl-L-homocysteine + Ubiquinol (R12657, EC 2.1.1.64). Catalysed by 2-polyprenyl-6-hydroxyphenyl methylase / 3-demethylubiquinone-9 3-methyltransferase: ubiG.

## Siroheme biosynthesis, glutamyl-tRNA => siroheme (module M00846, complete in this genome)
(1) L-Glutamyl-tRNA(Glu) <=> (S)-4-Amino-5-oxopentanoate. Reaction R04109 (hemA), as in step 2 of module M00121.
(2) (S)-4-Amino-5-oxopentanoate <=> 5-Aminolevulinate. Reaction R02272 (hemL), as in step 3 of module M00121.
(3) 5-Aminolevulinate <=> Porphobilinogen. Reaction R00036 (hemB), as in step 4 of module M00121.
(4) Porphobilinogen <=> Hydroxymethylbilane. Reaction R00084 (hemC), as in step 5 of module M00121.
(5) Hydroxymethylbilane <=> Uroporphyrinogen III. Reaction R03165 (NCTC11214_01936), as in step 6 of module M00121.
(6) Uroporphyrinogen III <=> Precorrin 2. 2 S-Adenosyl-L-methionine + Uroporphyrinogen III <=> 2 S-Adenosyl-L-homocysteine + Precorrin 2 (R03194, EC 2.1.1.107). Catalysed by uroporphyrin-III C-methyltransferase / precorrin-2 dehydrogenase / sirohydrochlorin ferrochelatase: cysG_1 (NCTC11214_00683), cysG_3 (NCTC11214_01346); uroporphyrin-III C-methyltransferase: cysG_4 (NCTC11214_03898); uroporphyrin-III C-methyltransferase: hemX (NCTC11214_01935).
(7) Precorrin 2 <=> Sirohydrochlorin. Precorrin 2 + NAD+ <=> Sirohydrochlorin + NADH + H+ (R03947, EC 1.3.1.76). Catalysed by uroporphyrin-III C-methyltransferase / precorrin-2 dehydrogenase / sirohydrochlorin ferrochelatase: cysG_1, cysG_3.
(8) Sirohydrochlorin <=> Siroheme. Siroheme + 2 H+ <=> Fe2+ + Sirohydrochlorin (R02864, EC 4.99.1.4). Catalysed by uroporphyrin-III C-methyltransferase / precorrin-2 dehydrogenase / sirohydrochlorin ferrochelatase: cysG_1, cysG_3.

## Ubiquinone biosynthesis, O2-independent, prokaryotes, chorismate (+ polyprenyl-PP) => ubiquinol (module M00989, complete in this genome)
(1) Chorismate <=> 4-Hydroxybenzoate. Reaction R01302 (ubiC), as in step 1 of module M00117.
(2) 4-Hydroxybenzoate + all-trans-Polyprenyl diphosphate <=> 4-Hydroxy-3-polyprenylbenzoate. Reaction R05000 (ubiA_1), as in step 2 of module M00117.
(3) 4-Hydroxy-3-polyprenylbenzoate <=> 2-Polyprenylphenol. Reaction R04985 (ubiD, pad1), as in step 3 of module M00117.
(4) 2-Polyprenylphenol <=> 2-Polyprenyl-6-hydroxyphenol. 2-Polyprenylphenol + Prephenate + Acceptor <=> 2-Polyprenyl-6-hydroxyphenol + Phenylpyruvate + CO2 + Reduced acceptor (R13439, EC 1.97.1.15). Catalysed by 2-(all-trans-polyprenyl)phenol 6-hydroxylase (prephenate) UbiU: yhbU_1 (NCTC11214_01094); 2-(all-trans-polyprenyl)phenol 6-hydroxylase (prephenate) UbiV: NCTC11214_01095.
(5) 2-Polyprenyl-6-hydroxyphenol <=> 2-Polyprenyl-6-methoxyphenol. Reaction R08769 (ubiG), as in step 5 of module M00117.
(6) 2-Polyprenyl-6-methoxyphenol <=> 2-Methoxy-6-all-trans-polyprenyl-1,4-benzoquinol. 2-Polyprenyl-6-methoxyphenol + Prephenate + Acceptor <=> 2-Methoxy-6-all-trans-polyprenyl-1,4-benzoquinol + Phenylpyruvate + CO2 + Reduced acceptor (R13440, EC 1.97.1.15). Catalysed by 2-(all-trans-polyprenyl)phenol 6-hydroxylase (prephenate) UbiU: yhbU_1; 2-(all-trans-polyprenyl)phenol 6-hydroxylase (prephenate) UbiV: NCTC11214_01095.
(7) 2-Methoxy-6-all-trans-polyprenyl-1,4-benzoquinol <=> 5-Methoxy-2-methyl-3-(all-trans-polyprenyl)benzene-1,4-diol. Reaction R09737 (ubiE), as in step 7 of module M00117.
(8) 5-Methoxy-2-methyl-3-(all-trans-polyprenyl)benzene-1,4-diol <=> 3-Demethylubiquinol. 5-Methoxy-2-methyl-3-(all-trans-polyprenyl)benzene-1,4-diol + Prephenate + Acceptor <=> 3-Demethylubiquinol + Phenylpyruvate + CO2 + Reduced acceptor (R13441, EC 1.97.1.15). Catalysed by 2-(all-trans-polyprenyl)phenol 6-hydroxylase (prephenate) UbiU: yhbU_1; 2-(all-trans-polyprenyl)phenol 6-hydroxylase (prephenate) UbiV: NCTC11214_01095.
(9) 3-Demethylubiquinol <=> Ubiquinol. Reaction R12657 (ubiG), as in step 9 of module M00117.

## Shikimate pathway, phosphoenolpyruvate + erythrose-4P => chorismate (module M00022, complete in this genome)
(1) Phosphoenolpyruvate + D-Erythrose 4-phosphate <=> 2-Dehydro-3-deoxy-D-arabino-heptonate 7-phosphate. Phosphoenolpyruvate + D-Erythrose 4-phosphate + H2O <=> 2-Dehydro-3-deoxy-D-arabino-heptonate 7-phosphate + Orthophosphate (R01826, EC 2.5.1.54). Catalysed by 3-deoxy-7-phosphoheptulonate synthase: aroF (NCTC11214_00631), aroG_1 (NCTC11214_04661), aroG_3 (NCTC11214_05615).
(2) 2-Dehydro-3-deoxy-D-arabino-heptonate 7-phosphate <=> 3-Dehydroquinate. 2-Dehydro-3-deoxy-D-arabino-heptonate 7-phosphate <=> 3-Dehydroquinate + Orthophosphate (R03083, EC 4.2.3.4). Catalysed by 3-dehydroquinate synthase: aroB (NCTC11214_01352).
(3) 3-Dehydroquinate <=> 3-Dehydroshikimate. 3-Dehydroquinate <=> 3-Dehydroshikimate + H2O (R03084, EC 4.2.1.10). Catalysed by 3-dehydroquinate dehydratase II: aroQ (NCTC11214_02259).
(4) 3-Dehydroshikimate <=> Shikimate. Shikimate + NADP+ <=> 3-Dehydroshikimate + NADPH + H+ (R02413, EC 1.1.1.25). Catalysed by shikimate dehydrogenase: aroE (NCTC11214_01244).
(5) Shikimate <=> Shikimate 3-phosphate. ATP + Shikimate <=> ADP + Shikimate 3-phosphate (R02412, EC 2.7.1.71). Catalysed by shikimate kinase: aroK (NCTC11214_01353).
(6) Shikimate 3-phosphate <=> 5-O-(1-Carboxyvinyl)-3-phosphoshikimate. Phosphoenolpyruvate + Shikimate 3-phosphate <=> Orthophosphate + 5-O-(1-Carboxyvinyl)-3-phosphoshikimate (R03460, EC 2.5.1.19). Catalysed by 3-phosphoshikimate 1-carboxyvinyltransferase: aroA (NCTC11214_05122).
(7) 5-O-(1-Carboxyvinyl)-3-phosphoshikimate <=> Chorismate. 5-O-(1-Carboxyvinyl)-3-phosphoshikimate <=> Chorismate + Orthophosphate (R01714, EC 4.2.3.5). Catalysed by chorismate synthase: aroC_1 (NCTC11214_03303), aroC_2 (NCTC11214_03304).

## Tryptophan biosynthesis, chorismate => tryptophan (module M00023, complete in this genome)
(1) Chorismate <=> Anthranilate. Chorismate + Ammonia <=> Anthranilate + Pyruvate + H2O (R00985, EC 4.1.3.27). Catalysed by anthranilate synthase component I: trpE (NCTC11214_04210); anthranilate synthase component II: trpG (NCTC11214_04209). Alternatively: Chorismate + L-Glutamine <=> Anthranilate + Pyruvate + L-Glutamate (R00986, EC 4.1.3.27). Catalysed by anthranilate synthase component I: trpE; anthranilate synthase component II: trpG.
(2) Anthranilate <=> N-(5-Phospho-D-ribosyl)anthranilate. N-(5-Phospho-D-ribosyl)anthranilate + Diphosphate <=> Anthranilate + 5-Phospho-alpha-D-ribose 1-diphosphate (R01073, EC 2.4.2.18). Catalysed by anthranilate phosphoribosyltransferase: trpD (NCTC11214_04208).
(3) N-(5-Phospho-D-ribosyl)anthranilate <=> 1-(2-Carboxyphenylamino)-1-deoxy-D-ribulose 5-phosphate (R03509, EC 5.3.1.24). Catalysed by indole-3-glycerol phosphate synthase / phosphoribosylanthranilate isomerase: trpC_1 (NCTC11214_04206).
(4) 1-(2-Carboxyphenylamino)-1-deoxy-D-ribulose 5-phosphate <=> Indoleglycerol phosphate. 1-(2-Carboxyphenylamino)-1-deoxy-D-ribulose 5-phosphate <=> Indoleglycerol phosphate + CO2 + H2O (R03508, EC 4.1.1.48). Catalysed by indole-3-glycerol phosphate synthase: trpC_2 (NCTC11214_04207); indole-3-glycerol phosphate synthase / phosphoribosylanthranilate isomerase: trpC_1.
(5) Indoleglycerol phosphate <=> L-Tryptophan. L-Serine + Indoleglycerol phosphate <=> L-Tryptophan + D-Glyceraldehyde 3-phosphate + H2O (R02722, EC 4.2.1.20). Catalysed by tryptophan synthase alpha chain: trpA_1 (NCTC11214_01008), trpA_2 (NCTC11214_01009), trpA_3 (NCTC11214_04203), trpA_4 (NCTC11214_04204); tryptophan synthase beta chain: trpB_1 (NCTC11214_01007), trpB_2 (NCTC11214_04205).

## Glyoxylate cycle (module M00012, complete in this genome)
(1) Acetyl-CoA + Oxaloacetate <=> Citrate. Citrate + CoA <=> Acetyl-CoA + H2O + Oxaloacetate (R00351, EC 2.3.3.1). Catalysed by citrate synthase: gltA (NCTC11214_05652).
(2) Citrate <=> cis-Aconitate. Citrate <=> cis-Aconitate + H2O (R01325, EC 4.2.1.3). Catalysed by aconitate hydratase 2 / 2-methylisocitrate dehydratase: acnB (NCTC11214_02610); aconitate hydratase A / 2-methylisocitrate dehydratase: acnA_1 (NCTC11214_04225), acnA_2 (NCTC11214_04226).
(3) cis-Aconitate <=> Isocitrate. Isocitrate <=> cis-Aconitate + H2O (R01900, EC 4.2.1.3). Catalysed by aconitate hydratase 2 / 2-methylisocitrate dehydratase: acnB; aconitate hydratase A / 2-methylisocitrate dehydratase: acnA_1, acnA_2.
(4) Isocitrate <=> Glyoxylate. Isocitrate <=> Succinate + Glyoxylate (R00479, EC 4.1.3.1). Catalysed by isocitrate/methylisocitrate lyase: aceA (NCTC11214_02115).
(5) Acetyl-CoA + Glyoxylate <=> (S)-Malate. (S)-Malate + CoA <=> Acetyl-CoA + H2O + Glyoxylate (R00472, EC 2.3.3.9). Catalysed by malate synthase: aceB_1 (NCTC11214_02113).
(6) (S)-Malate <=> Oxaloacetate. (S)-Malate + NAD+ <=> Oxaloacetate + NADH + H+ (R00342, EC 1.1.1.37). Catalysed by malate dehydrogenase: mdh (NCTC11214_01134).

## Threonine biosynthesis, aspartate => homoserine => threonine (module M00018, complete in this genome)
(1) L-Aspartate <=> 4-Phospho-L-aspartate. ATP + L-Aspartate <=> ADP + 4-Phospho-L-aspartate (R00480, EC 2.7.2.4). Catalysed by aspartate kinase: lysC (NCTC11214_02127); bifunctional aspartokinase / homoserine dehydrogenase 1: thrA_1 (NCTC11214_00849); bifunctional aspartokinase / homoserine dehydrogenase 2: metL (NCTC11214_01520).
(2) 4-Phospho-L-aspartate <=> L-Aspartate 4-semialdehyde. L-Aspartate 4-semialdehyde + Orthophosphate + NADP+ <=> 4-Phospho-L-aspartate + NADPH + H+ (R02291, EC 1.2.1.11). Catalysed by aspartate-semialdehyde dehydrogenase: asd_1 (NCTC11214_01410).
(3) L-Aspartate 4-semialdehyde <=> L-Homoserine. L-Homoserine + NAD+ <=> L-Aspartate 4-semialdehyde + NADH + H+ (R01773, EC 1.1.1.3). Catalysed by bifunctional aspartokinase / homoserine dehydrogenase 1: thrA_1; bifunctional aspartokinase / homoserine dehydrogenase 2: metL. Alternatively: L-Homoserine + NADP+ <=> L-Aspartate 4-semialdehyde + NADPH + H+ (R01775, EC 1.1.1.3). Catalysed by bifunctional aspartokinase / homoserine dehydrogenase 1: thrA_1; bifunctional aspartokinase / homoserine dehydrogenase 2: metL.
(4) L-Homoserine <=> O-Phospho-L-homoserine. ATP + L-Homoserine <=> ADP + O-Phospho-L-homoserine (R01771, EC 2.7.1.39). Catalysed by homoserine kinase: thrB (NCTC11214_00848).
(5) O-Phospho-L-homoserine <=> L-Threonine. O-Phospho-L-homoserine + H2O <=> L-Threonine + Orthophosphate (R01466, EC 4.2.3.1). Catalysed by threonine synthase: thrC (NCTC11214_00847).

## Pantothenate biosynthesis, valine/L-aspartate => pantothenate (module M00119, complete in this genome)
(1) L-Valine <=> 3-Methyl-2-oxobutanoic acid. Reaction R01214 (ilvE), as in step 5 of module M00019.
(2) 3-Methyl-2-oxobutanoic acid <=> 2-Dehydropantoate. 5,10-Methylenetetrahydrofolate + 3-Methyl-2-oxobutanoic acid + H2O <=> Tetrahydrofolate + 2-Dehydropantoate (R01226, EC 2.1.2.11). Catalysed by 3-methyl-2-oxobutanoate hydroxymethyltransferase: panB (NCTC11214_02632).
(3) 2-Dehydropantoate <=> (R)-Pantoate. (R)-Pantoate + NADP+ <=> 2-Dehydropantoate + NADPH + H+ (R02472, EC 1.1.1.169). Catalysed by 2-dehydropantoate 2-reductase: panE (NCTC11214_00418), NCTC11214_03681.
(4) New starting compound: L-Aspartate <=> beta-Alanine. L-Aspartate <=> beta-Alanine + CO2 (R00489, EC 4.1.1.11). Catalysed by aspartate 1-decarboxylase: panD (NCTC11214_02630).
(5) (R)-Pantoate + beta-Alanine <=> Pantothenate. ATP + (R)-Pantoate + beta-Alanine <=> AMP + Diphosphate + Pantothenate (R02473, EC 6.3.2.1). Catalysed by pantoate--beta-alanine ligase: panC (NCTC11214_02631).

## Leucine biosynthesis, 2-oxoisovalerate => 2-oxoisocaproate (module M00432, complete in this genome)
(1) 3-Methyl-2-oxobutanoic acid + Acetyl-CoA <=> alpha-Isopropylmalate. alpha-Isopropylmalate + CoA <=> Acetyl-CoA + 3-Methyl-2-oxobutanoic acid + H2O (R01213, EC 2.3.3.13). Catalysed by 2-isopropylmalate synthase: leuA_1 (NCTC11214_00785), leuA_2 (NCTC11214_04945).
(2) alpha-Isopropylmalate <=> (2R,3S)-3-Isopropylmalate. alpha-Isopropylmalate <=> 2-Isopropylmaleate + H2O (R03968, EC 4.2.1.33). Catalysed by 3-isopropylmalate/(R)-2-methylmalate dehydratase large subunit: leuC_1 (NCTC11214_00788), leuC_2 (NCTC11214_00789); 3-isopropylmalate/(R)-2-methylmalate dehydratase small subunit: leuD1 (NCTC11214_00790). Then: (2R,3S)-3-Isopropylmalate <=> 2-Isopropylmaleate + H2O (R04001, EC 4.2.1.33). Catalysed by 3-isopropylmalate/(R)-2-methylmalate dehydratase large subunit: leuC_1, leuC_2; 3-isopropylmalate/(R)-2-methylmalate dehydratase small subunit: leuD1.
(3) (2R,3S)-3-Isopropylmalate => 4-Methyl-2-oxopentanoate. (2R,3S)-3-Isopropylmalate + NAD+ <=> (2S)-2-Isopropyl-3-oxosuccinate + NADH + H+ (R04426, EC 1.1.1.85). Catalysed by 3-isopropylmalate dehydrogenase: leuB_1 (NCTC11214_00786), leuB_2 (NCTC11214_00787). Then: 4-Methyl-2-oxopentanoate + CO2 <=> (2S)-2-Isopropyl-3-oxosuccinate (R01652). Non-enzymatic.

## Aerobactin biosynthesis, lysine => aerobactin (module M00918, complete in this genome)
(1) L-Lysine <=> N6-Hydroxy-L-lysine. L-Lysine + Oxygen + NADPH + H+ <=> N6-Hydroxy-L-lysine + NADP+ + H2O (R00448, EC 1.14.13.59). Catalysed by lysine N6-hydroxylase: iucD (NCTC11214_00581).
(2) N6-Hydroxy-L-lysine <=> N6-Acetyl-N6-hydroxy-L-lysine. Acetyl-CoA + N6-Hydroxy-L-lysine <=> CoA + N6-Acetyl-N6-hydroxy-L-lysine (R03168, EC 2.3.1.102). Catalysed by acetyl CoA:N6-hydroxylysine acetyl transferase: iucB (NCTC11214_00579).
(3) N6-Acetyl-N6-hydroxy-L-lysine + Citrate <=> N2-Citryl-N6-acetyl-N6-hydroxy-L-lysine. Citrate + N6-Acetyl-N6-hydroxy-L-lysine + ATP <=> N2-Citryl-N6-acetyl-N6-hydroxy-L-lysine + AMP + Diphosphate (R10090, EC 6.3.2.38). Catalysed by N2-citryl-N6-acetyl-N6-hydroxylysine synthase: iucA (NCTC11214_00578).
(4) N2-Citryl-N6-acetyl-N6-hydroxy-L-lysine <=> Aerobactin. N2-Citryl-N6-acetyl-N6-hydroxy-L-lysine + N6-Acetyl-N6-hydroxy-L-lysine + ATP <=> Aerobactin + AMP + Diphosphate (R10091, EC 6.3.2.39). Catalysed by aerobactin synthase: iucC (NCTC11214_00580).

## Phenylalanine biosynthesis, chorismate => phenylpyruvate => phenylalanine (module M00024, complete in this genome)
(1) Chorismate <=> Prephenate (R01715, EC 5.4.99.5). Catalysed by chorismate mutase: pheA2 (NCTC11214_04751); chorismate mutase / prephenate dehydratase: pheA (NCTC11214_00629); chorismate mutase / prephenate dehydrogenase: tyrA (NCTC11214_00630).
(2) Prephenate <=> Phenylpyruvate. Prephenate <=> Phenylpyruvate + H2O + CO2 (R01373, EC 4.2.1.51, 4.2.1.91). Catalysed by cyclohexadienyl dehydratase: pheC (NCTC11214_02222); chorismate mutase / prephenate dehydratase: pheA.
(3) Phenylpyruvate <=> L-Phenylalanine. L-Phenylalanine + 2-Oxoglutarate <=> Phenylpyruvate + L-Glutamate (R00694, EC 2.6.1.1, 2.6.1.57, 2.6.1.9). Catalysed by aspartate aminotransferase: ybdL_3 (NCTC11214_05546); aspartate aminotransferase: aspC_3 (NCTC11214_05095); histidinol-phosphate aminotransferase: hisC; aromatic-amino-acid transaminase: tyrB (NCTC11214_02225).

## Cysteine biosynthesis, serine => cysteine (module M00021, complete in this genome)
(1) L-Serine <=> O-Acetyl-L-serine. L-Serine + Acetyl-CoA <=> O-Acetyl-L-serine + CoA (R00586, EC 2.3.1.30). Catalysed by serine O-acetyltransferase: cysE (NCTC11214_01602).
(2) O-Acetyl-L-serine + Hydrogen sulfide <=> L-Cysteine. O-Acetyl-L-serine + Hydrogen sulfide <=> L-Cysteine + Acetate (R00897, EC 2.5.1.47). Catalysed by cysteine synthase: cysK_1 (NCTC11214_00392), cysK_2 (NCTC11214_03220).
